One subsystem of AGORA2 Staphylococcus aureus M1068, a genome-scale metabolic model of Staphylococcus aureus M1068, version 2.01: 21 reactions and 21 genes.

1. aconitase (half-reaction A, Citrate hydro-lyase), EC 4.2.1.3
   Citrate <-> cis-Aconitate + H2O  (cytosol)
   Genes: WW1_RS10200 and unknown gene
   MetaNetX MNXR443

2. aconitase (half-reaction B, Isocitrate hydro-lyase), EC 4.2.1.3
   cis-Aconitate + H2O <-> Isocitrate  (cytosol)
   Genes: unknown gene and WW1_RS10200
   MetaNetX MNXR30609

3. isocitrate dehydrogenase NAD irreversible
   Isocitrate + NAD+ -> 2-Oxoglutarate + CO2 + NADH  (cytosol)

4. 2-oxoglutarate synthase (rev), EC 1.2.7.3
   CO2 + Reduced ferredoxin + Succinyl-CoA <-> 2-Oxoglutarate + CoA + Oxidized ferredoxin + H+  (cytosol)
   Genes: WW1_RS09895 or WW1_RS09900
   MetaNetX MNXR84838

5. 2-oxoglutarate dehydrogenase, EC 1.2.4.2
   2-Oxoglutarate + H+ + Thiamine diphosphate -> 3-Carboxy-1-hydroxypropyl-ThPP + CO2  (cytosol)
   Genes: 1169263.3.1284_12.peg or 1169263.3.1285_11.peg
   MetaNetX MNXR70375

6. 3-Carboxy-1-hydroxypropyl-ThPP:lipoamide, EC 1.2.4.2
   3-Carboxy-1-hydroxypropyl-ThPP + lipoamide <-> S-Succinyldihydrolipoamide + Thiamine diphosphate  (cytosol)
   Genes: 1169263.3.1284_12.peg or 1169263.3.1285_11.peg
   MetaNetX MNXR79613

7. Isocitrate Dehydrogenase (NADP), EC 1.1.1.42
   Isocitrate + NADP+ -> 2-Oxoglutarate + CO2 + NADPH  (cytosol)
   Genes: 1169263.3.1564_7.peg

8. Oxaloacetate synthase, reversible, EC 2.3.3.1, 2.3.3.3, 4.1.3.7
   Citrate + CoA + H+ <-> Acetyl-CoA + H2O + Oxaloacetate  (cytosol)
   Genes: 1169263.3.1565.peg
   MetaNetX MNXR1298

9. Malate Dehydrogenase, EC 1.1.1.299, 1.1.1.37
   L-malate + NAD+ <-> H+ + NADH + Oxaloacetate  (cytosol)
   Genes: 1169263.3.183_38.peg
   Rhea 21435; KEGG R00342; MetaNetX MNXR101439

10. phosphoenolpyruvate carboxykinase, EC 4.1.1.49
   ATP + Oxaloacetate -> ADP + CO2 + Phosphoenolpyruvate  (cytosol)
   Genes: 1169263.3.1655_20.peg

11. succinate dehyrdogenase, EC 1.3.99.1
   FADH2 + Ubiquinone-8 <-> FAD + Ubiquinol-8  (cytosol)
   Genes: (WW1_RS09180 and WW1_RS09175) or WW1_RS09170
   MetaNetX MNXR84240

12. fumarate reductase, EC 1.3.99.1
   Fumarate + Ubiquinol-8 -> Ubiquinone-8 + Succinate  (cytosol)

13. succinate dehydrogenase, EC 1.3.5.2
   FAD + Succinate <-> FADH2 + Fumarate  (cytosol)
   Genes: WW1_RS09170 and WW1_RS09175 and WW1_RS09180
   MetaNetX MNXR82874

14. Fumarase, EC 4.2.1.2
   Fumarate + H2O <-> L-malate  (cytosol)
   Genes: 1169263.3.1717_36.peg
   Rhea 12463; KEGG R01082; MetaNetX MNXR99705

15. (S)-Malate:FAD oxidoreductase, irreversible
   FAD + L-malate -> FADH2 + Oxaloacetate  (cytosol)
   Genes: WW1_RS16745 or WW1_RS15550

16. Malate dehydrogenase (ubiquinone 8 as acceptor), EC 1.1.5.4
   L-malate + Ubiquinone-8 -> Oxaloacetate + Ubiquinol-8  (cytosol)
   Genes: 1169263.3.2281_40.peg
   MetaNetX MNXR69427

17. Malate dehydrogenase (menaquinone 8 as acceptor), EC 1.1.5.4
   L-malate + Menaquinone 8 -> Menaquinol 8 + Oxaloacetate  (cytosol)
   Genes: 1169263.3.2281_40.peg
   MetaNetX MNXR26688

18. succinate dehydrogenase (irreversible), EC 1.3.5.2
   Ubiquinone-8 + Succinate -> Fumarate + Ubiquinol-8  (cytosol)
   Genes: 1169263.3.1011_32.peg or 1169263.3.1012_27.peg or 1169263.3.1013_28.peg
   MetaNetX MNXR69008

19. succinate dehydrogenase (irreversible) (menaquinone8)
   Menaquinone 8 + Succinate -> Fumarate + Menaquinol 8  (cytosol)
   Genes: 1169263.3.1011_32.peg or 1169263.3.1012_27.peg or 1169263.3.1013_28.peg

20. succinyl-CoA synthetase (ADP-forming), EC 6.2.1.5
   ATP + CoA + Succinate <-> ADP + phosphate + Succinyl-CoA  (cytosol)
   Genes: 1169263.3.1115_21.peg or 1169263.3.1116_20.peg
   MetaNetX MNXR4958

21. succinyl-CoA:enzyme N6-(dihydrolipoyl)lysine S-succinyltransferase, irreversible
   dihydrolipoamide + Succinyl-CoA -> S-Succinyldihydrolipoamide + CoA  (cytosol)
   Genes: 1169263.3.1284_12.peg or 1169263.3.1285_11.peg

Genes: 1169263.3.1284_12.peg, 1169263.3.1285_11.peg, WW1_RS10200, 1169263.3.1717_36.peg, 1169263.3.1564_7.peg, WW1_RS16745, WW1_RS15550, 1169263.3.183_38.peg, 1169263.3.2281_40.peg, 1169263.3.1565.peg, WW1_RS09895, WW1_RS09900, 1169263.3.1655_20.peg, WW1_RS09170, WW1_RS09175, WW1_RS09180, 1169263.3.1011_32.peg, 1169263.3.1012_27.peg, 1169263.3.1013_28.peg, 1169263.3.1115_21.peg, 1169263.3.1116_20.peg

Subsystem: Citric acid cycle